SRR9220797.asm1 (Gibbons-Lab/2021_microbiome_course_data): Nucleotide Salvage Pathway
Organism: an organism or community that the file does not name
91 reactions and 44 genes.
The model file names no subsystems; reactions are grouped by the subsystem or pathway that their identifiers have in BiGG, VMH, KEGG or MetaCyc, so a group may be only a fragment of its pathway.

1. 3'-nucleotidase (UMP) (periplasm) (3NTD2pp), EC 3.1.3.6
   3 UMP + H2O => Phosphate + Uridine  (periplasm)
   Genes: k141_0_21

2. 3'-nucleotidase (CMP) (periplasm) (3NTD4pp), EC 3.1.3.6
   3 CMP + H2O => Cytidine + Phosphate  (periplasm)
   Genes: k141_0_21

3. 3'-nucleotidase (AMP) (periplasm) (3NTD7pp), EC 3.1.3.6
   3 AMP + H2O => Adenosine + Phosphate  (periplasm)
   Genes: k141_0_21

4. 3'-nucleotidase (GMP) (periplasm) (3NTD9pp), EC 3.1.3.6
   Guanosine 3 phosphate + H2O => Guanosine + Phosphate  (periplasm)
   Genes: k141_0_21

5. Adenylate kinase (ADK1), EC 2.7.4.3
   AMP + ATP <=> 2 ADP  (cytosol)
   Genes: k141_28_180

6. Adentylate kinase (GTP) (ADK3), EC 2.7.4.10, 2.7.4.4
   AMP + GTP <=> ADP + GDP  (cytosol)
   Genes: k141_21_463 or k141_28_180

7. Adenylate cyclase (ADNCYC), EC 4.6.1.1
   ATP => CAMP + Diphosphate  (cytosol)
   Genes: k141_28_210

8. 3',5'-cyclic-nucleotide phosphodiesterase (PDE1), EC 3.1.4.17, 3.1.4.53
   CAMP + H2O => AMP + H+  (cytosol)
   Genes: k141_28_246

9. Adenosine kinase (ADNK1), EC 2.7.1.20, 2.7.1.74
   Adenosine + ATP => ADP + AMP + H+  (cytosol)
   Genes: k141_28_180

10. Ap4A synthetase (AP4AS), EC 2.7.7
   2 ATP + H+ => P1,P4-Bis(5'-adenosyl) tetraphosphate + Diphosphate  (cytosol)
   Genes: k141_28_217

11. Ap4A hydrolase (AP4AH), EC 3.6.1.41
   P1,P4-Bis(5'-adenosyl) tetraphosphate + H2O => 2 ADP + 2 H+  (cytosol)

12. ATP amine hydrolysis (spontaneous) (ATPHs), EC 3.5.4.17, 3.5.4.18
   ATP + H2O + H+ => ITP + Ammonium  (cytosol)
   Genes: none (spontaneous)

13. Adentylate kinase (ITP) (ADK4)
   AMP + ITP <=> ADP + IDP  (cytosol)
   Genes: k141_28_180

14. Nucleoside triphosphate pyrophosphorylase (itp) (NTPP9), EC 3.6.1.-, 3.6.1.8, 3.6.1.9
   H2O + ITP => H+ + IMP + Diphosphate  (cytosol)
   Genes: k141_21_150 or k141_28_65

15. Cytosine deaminase (CSND), EC 3.5.4.1
   Cytosine + H2O + H+ => Ammonium + Uracil  (cytosol)
   Genes: k141_21_426

16. Dihydrouracil dehydrogenase (NAD) (DURADx), EC 1.3.1.1
   5,6-dihydrouracil + NAD+ <=> H+ + NADH + Uracil  (cytosol)
   Genes: k141_25_122

17. Uracil phosphoribosyltransferase (UPPRT), EC 2.4.2.9
   5-Phospho-alpha-D-ribose 1-diphosphate + Uracil => Diphosphate + UMP  (cytosol)
   Genes: k141_25_45

18. 5'-nucleotidase (UMP) (NTD2), EC 3.1.3.5
   H2O + UMP => Phosphate + Uridine  (cytosol)
   Genes: k141_21_457

19. UMP kinase (UMPK), EC 2.7.4.14, 2.7.4.22, 2.7.4.4
   ATP + UMP <=> ADP + UDP  (cytosol)
   Genes: k141_21_106 or k141_21_74 or (k141_21_106 and k141_21_74)

20. Cytidylate kinase (CMP) (CYTK1), EC 2.7.4.14, 2.7.4.25
   ATP + CMP <=> ADP + CDP  (cytosol)
   Genes: k141_21_106

21. Nucleoside-diphosphate kinase (ATP:CDP) (NDPK3), EC 2.7.4.6
   ATP + CDP <=> ADP + CTP  (cytosol)
   Genes: k141_28_180

22. Nucleoside-triphosphatase (CTP) (NTP5), EC 3.6.1.15, 3.6.1.5
   CTP + H2O => CDP + H+ + Phosphate  (cytosol)
   Genes: k141_28_66

23. Pyruvate kinase(4) (PYK4), EC 2.7.1.40
   CDP + H+ + Phosphoenolpyruvate => CTP + Pyruvate  (cytosol)
   Genes: k141_21_306

24. Nucleoside triphosphate pyrophosphorylase (ctp) (NTPP4), EC 3.6.1.65, 3.6.1.8, 3.6.1.9
   CTP + H2O => CMP + H+ + Diphosphate  (cytosol)
   Genes: k141_21_150

25. Ribonucleoside triphosphate reductase  CTP (RNTR3), EC 1.17.4.2
   CTP + Reduced thioredoxin => DCTP + H2O + Oxidized thioredoxin  (cytosol)
   Genes: k141_10_21 or k141_8_50 or (k141_10_21 and k141_10_22)

26. DCTP deaminase (DCTPD), EC 3.5.4.13
   DCTP + H2O + H+ => DUTP + Ammonium  (cytosol)
   Genes: k141_24_1

27. DUTP diphosphatase (DUTPDP), EC 3.6.1.-, 3.6.1.23, 3.6.1.9
   DUTP + H2O => DUMP + H+ + Diphosphate  (cytosol)
   Genes: k141_20_102 or k141_21_150 or k141_22_17 or k141_28_65

28. 5'-nucleotidase (dUMP) (NTD1), EC 3.1.3.5, 3.1.3.89
   DUMP + H2O => Deoxyuridine + Phosphate  (cytosol)
   Genes: k141_21_457

29. Thymidylate synthase (TMDS), EC 2.1.1.45
   DUMP + 5,10-Methylenetetrahydrofolate => 7,8-Dihydrofolate + DTMP  (cytosol)
   Genes: k141_28_232

30. DTMP kinase (DTMPK), EC 2.7.4.12, 2.7.4.13, 2.7.4.9
   ATP + DTMP <=> ADP + DTDP  (cytosol)
   Genes: k141_28_4

31. Nucleoside-diphosphate kinase (ATP:dTDP) (NDPK4), EC 2.7.4.6
   ATP + DTDP <=> ADP + DTTP  (cytosol)
   Genes: k141_28_180

32. Nucleoside triphosphate pyrophosphorylase (dttp) (NTPP7), EC 3.6.1.19, 3.6.1.9
   DTTP + H2O => DTMP + H+ + Diphosphate  (cytosol)
   Genes: k141_20_102 or k141_21_150

33. 5'-nucleotidase (dTMP) (NTD5), EC 3.1.3.35, 3.1.3.5, 3.1.3.89
   DTMP + H2O => Phosphate + Thymidine  (cytosol)
   Genes: k141_21_457

34. Thymidine kinase (ATP:thymidine) (TMDK1), EC 2.7.1.145, 2.7.1.21
   ATP + Thymidine => ADP + DTMP + H+  (cytosol)
   Genes: k141_28_4

35. Uridylate kinase (dUMP) (URIDK2r), EC 2.7.4.13, 2.7.4.4, 2.7.4.9
   ATP + DUMP <=> ADP + DUDP  (cytosol)
   Genes: k141_21_106 or k141_21_74 or k141_28_4

36. Nucleoside-diphosphate kinase (ATP:dUDP) (NDPK6), EC 2.7.4.6
   ATP + DUDP <=> ADP + DUTP  (cytosol)
   Genes: k141_28_180

37. Nucleoside-diphosphate kinase (ATP:dCDP) (NDPK7), EC 2.7.4.6
   ATP + DCDP <=> ADP + DCTP  (cytosol)
   Genes: k141_28_180

38. Nucleoside triphosphate pyrophosphorylase (dctp) (NTPP3), EC 3.6.1.12, 3.6.1.65, 3.6.1.9
   DCTP + H2O => DCMP + H+ + Diphosphate  (cytosol)
   Genes: k141_20_102 or k141_21_150

39. Cytidylate kinase (dCMP) (CYTK2), EC 2.7.4.13, 2.7.4.14, 2.7.4.25
   ATP + DCMP <=> ADP + DCDP  (cytosol)
   Genes: k141_21_106

40. Ribonucleoside-triphosphate reductase (CTP) (flavodoxin) (RNTR3c)
   CTP + Flavodoxin (reduced) - obsolete => DCTP + Flavodoxin (oxidized) - obsolete + H2O  (cytosol)
   Genes: k141_10_21 or (k141_10_21 and k141_10_22)

41. Ribonucleoside-diphosphate reductase (CDP) (RNDR3), EC 1.17.4.1
   CDP + Reduced thioredoxin => DCDP + H2O + Oxidized thioredoxin  (cytosol)
   Genes: k141_21_234 or k141_8_50 or (k141_21_232 and k141_21_234)

42. Ribonucleoside-diphosphate reductase (CDP) (glutaredoxin) (RNDR3b)
   CDP + Glutaredoxin (reduced) => DCDP + Glutaredoxin (oxidized) + H2O  (cytosol)
   Genes: k141_21_232 and k141_21_234

43. Diguanylate cyclase (DGUNC)
   2 GTP => Cyclic diguanosine monophosphate + 2 Diphosphate  (cytosol)
   Genes: k141_21_403 or k141_21_409 or k141_28_115 or k141_28_246 or k141_8_105

44. GTP diphosphohydrolase (GTPH1), EC 3.6.1.5
   GTP + 2 H2O => GMP + 2 H+ + 2 Phosphate  (cytosol)
   Genes: k141_22_18

45. Guanylate kinase (GMP:ATP) (GK1), EC 2.7.4.8
   ATP + GMP <=> ADP + GDP  (cytosol)
   Genes: k141_21_463

46. GTP amine hydrolysis (spontaneous) (GTPHs)
   GTP + H2O + H+ => Ammonium + XTP  (cytosol)
   Genes: none (spontaneous)

47. Nucleoside triphosphate pyrophosphorylase (xtp) (NTPP11), EC 3.6.1.-, 3.6.1.66
   H2O + XTP => H+ + Diphosphate + Xanthosine 5'-phosphate  (cytosol)
   Genes: k141_21_150 or k141_28_65

48. Guanylate cyclase (GUACYC), EC 4.6.1.1, 4.6.1.2
   GTP => 3',5'-Cyclic GMP + Diphosphate  (cytosol)
   Genes: k141_21_409 or k141_28_246 or k141_8_105

49. 3',5'-cyclic-nucleotide phosphodiesterase (PDE4), EC 3.1.4.17, 3.1.4.35
   3',5'-Cyclic GMP + H2O => GMP + H+  (cytosol)
   Genes: k141_28_246 or k141_8_105

50. Guanine phosphoribosyltransferase (GUAPRT), EC 2.4.2.22, 2.4.2.7, 2.4.2.8
   Guanine + 5-Phospho-alpha-D-ribose 1-diphosphate => GMP + Diphosphate  (cytosol)
   Genes: k141_21_98 or k141_28_253

51. Inosine hydrolase (INSH), EC 3.2.2.1, 3.2.2.2, 3.2.2.8
   H2O + Inosine => Hypoxanthine + D-Ribose  (cytosol)
   Genes: k141_21_485 or k141_26_3 or k141_6_1

52. Hypoxanthine phosphoribosyltransferase (Hypoxanthine) (HXPRT), EC 2.4.2.8
   Hypoxanthine + 5-Phospho-alpha-D-ribose 1-diphosphate => IMP + Diphosphate  (cytosol)
   Genes: k141_28_253

53. Purine-nucleoside phosphorylase (Inosine) (PUNP5), EC 2.4.2.1, 2.4.2.15
   Inosine + Phosphate <=> Hypoxanthine + Alpha-D-Ribose 1-phosphate  (cytosol)

54. Purine-nucleoside phosphorylase (Adenosine) (PUNP1), EC 2.4.2.1
   Adenosine + Phosphate <=> Adenine + Alpha-D-Ribose 1-phosphate  (cytosol)
   Genes: k141_28_113

55. Adenine phosphoribosyltransferase (ADPT), EC 2.4.2.7, 2.4.2.8
   Adenine + 5-Phospho-alpha-D-ribose 1-diphosphate => AMP + Diphosphate  (cytosol)
   Genes: k141_21_98 or k141_28_253

56. Purine-nucleoside phosphorylase (Xanthosine) (PUNP7), EC 2.4.2.-, 2.4.2.1
   Phosphate + Xanthosine <=> Alpha-D-Ribose 1-phosphate + Xanthine  (cytosol)

57. Xanthine phosphoribosyltransferase (XPPT), EC 2.4.2.22, 2.4.2.8
   5-Phospho-alpha-D-ribose 1-diphosphate + Xanthine => Diphosphate + Xanthosine 5'-phosphate  (cytosol)
   Genes: k141_21_278 or k141_28_253

58. Linear diguanylate phosphodiesterase (LDGUNPD)
   5-Phosphoguanylyl(3->5)guanosine + H2O => 2 GMP + H+  (cytosol)
   Genes: k141_8_105

59. Nucleoside-diphosphate kinase (ATP:GDP) (NDPK1), EC 2.7.4.6
   ATP + GDP <=> ADP + GTP  (cytosol)
   Genes: k141_28_180

60. Nucleoside-diphosphate kinase (ATP:UDP) (NDPK2), EC 2.7.4.6
   ATP + UDP <=> ADP + UTP  (cytosol)
   Genes: k141_28_180

61. Nucleoside triphosphate pyrophosphorylase (utp) (NTPP8), EC 3.6.1.8, 3.6.1.9
   H2O + UTP => H+ + Diphosphate + UMP  (cytosol)
   Genes: k141_21_150 or k141_28_65

62. Ribonucleoside triphosphate reductase  UTP (RNTR4), EC 1.17.4.2
   Reduced thioredoxin + UTP => DUTP + H2O + Oxidized thioredoxin  (cytosol)
   Genes: k141_10_21 or k141_8_50 or (k141_10_21 and k141_10_22)

63. Ribonucleoside-triphosphate reductase (UTP) (flavodoxin) (RNTR4c)
   Flavodoxin (reduced) - obsolete + UTP => DUTP + Flavodoxin (oxidized) - obsolete + H2O  (cytosol)
   Genes: k141_10_21 or (k141_10_21 and k141_10_22)

64. Nicotinate-nucleotide adenylyltransferase (NNATr), EC 2.7.7.1, 2.7.7.18
   ATP + H+ + Nicotinate D-ribonucleotide <=> Deamino-NAD+ + Diphosphate  (cytosol)
   Genes: k141_19_2

65. 5'-nucleotidase (UMP) (NTD2pp), EC 3.1.3.5
   H2O + UMP => Phosphate + Uridine  (periplasm)
   Genes: k141_0_21

66. 5'-nucleotidase (CMP) (NTD4), EC 3.1.3.5, 3.1.3.91
   CMP + H2O => Cytidine + Phosphate  (cytosol)

67. 5'-nucleotidase (CMP) (NTD4pp), EC 3.1.3.5, 3.1.3.91
   CMP + H2O => Cytidine + Phosphate  (periplasm)
   Genes: k141_0_21

68. 5'-nucleotidase (AMP) (NTD7pp), EC 3.1.3.5
   AMP + H2O => Adenosine + Phosphate  (periplasm)
   Genes: k141_0_21

69. 5'-nucleotidase (GMP) (NTD9pp), EC 3.1.3.5
   GMP + H2O => Guanosine + Phosphate  (periplasm)
   Genes: k141_0_21

70. Nucleoside-triphosphatase (GTP) (NTP3), EC 3.6.1.15, 3.6.1.5, 3.6.5.1, 3.6.5.2, 3.6.5.3, 3.6.5.4, 3.6.5.5, 3.6.5.6
   GTP + H2O => GDP + H+ + Phosphate  (cytosol)
   Genes: k141_20_74 or k141_21_470 or k141_28_190 or (k141_21_469 and k141_21_470)

71. Nucleoside triphosphate pyrophosphorylase (gtp) (NTPP2), EC 3.6.1.-, 3.6.1.8, 3.6.1.9
   GTP + H2O => GMP + H+ + Diphosphate  (cytosol)
   Genes: k141_10_8 or k141_21_150 or k141_21_234 or k141_28_65

72. Nucleoside triphosphate pyrophosphorylase (atp) (NTPP6), EC 3.6.1.8, 3.6.1.9
   ATP + H2O => AMP + H+ + Diphosphate  (cytosol)
   Genes: k141_21_150

73. Pyruvate kinase(2) (PYK2), EC 2.7.1.40
   H+ + Phosphoenolpyruvate + UDP => Pyruvate + UTP  (cytosol)
   Genes: k141_21_306

74. Pyruvate kinase(3) (PYK3), EC 2.7.1.40
   GDP + H+ + Phosphoenolpyruvate => GTP + Pyruvate  (cytosol)
   Genes: k141_21_306

75. Ribonucleoside-diphosphate reductase (ADP) (RNDR1), EC 1.17.4.1
   ADP + Reduced thioredoxin => DADP + H2O + Oxidized thioredoxin  (cytosol)
   Genes: k141_21_234 or k141_8_50 or (k141_21_232 and k141_21_234)

76. Deoxyadenylate kinase (DADK), EC 2.7.4.11, 2.7.4.13, 2.7.4.3
   ATP + DAMP <=> ADP + DADP  (cytosol)
   Genes: k141_28_180

77. Nucleoside-diphosphate kinase (ATP:dADP) (NDPK8), EC 2.7.4.6
   ATP + DADP <=> ADP + DATP  (cytosol)
   Genes: k141_28_180

78. Nucleoside triphosphate pyrophosphorylase (datp) (NTPP5), EC 3.6.1.19, 3.6.1.9
   DATP + H2O => DAMP + H+ + Diphosphate  (cytosol)
   Genes: k141_21_150

79. Ribonucleoside-diphosphate reductase (ADP) (glutaredoxin) (RNDR1b)
   ADP + Glutaredoxin (reduced) => DADP + Glutaredoxin (oxidized) + H2O  (cytosol)
   Genes: k141_21_232 and k141_21_234

80. Ribonucleoside-diphosphate reductase (GDP) (RNDR2), EC 1.17.4.1
   GDP + Reduced thioredoxin => DGDP + H2O + Oxidized thioredoxin  (cytosol)
   Genes: k141_21_234 or k141_8_50 or (k141_21_232 and k141_21_234)

81. Deoxyguanylate kinase (dGMP:ATP) (DGK1), EC 2.7.4.12, 2.7.4.13, 2.7.4.8
   ATP + DGMP <=> ADP + DGDP  (cytosol)
   Genes: k141_21_463

82. Nucleoside-diphosphate kinase (ATP:dGDP) (NDPK5), EC 2.7.4.6
   ATP + DGDP <=> ADP + DGTP  (cytosol)
   Genes: k141_28_180

83. Nucleoside triphosphate pyrophosphorylase (dgtp) (NTPP1), EC 3.6.1.-, 3.6.1.19, 3.6.1.9
   DGTP + H2O => DGMP + H+ + Diphosphate  (cytosol)
   Genes: k141_10_8 or k141_21_150 or k141_28_65

84. Ribonucleoside-diphosphate reductase (GDP) (glutaredoxin) (RNDR2b)
   GDP + Glutaredoxin (reduced) => DGDP + Glutaredoxin (oxidized) + H2O  (cytosol)
   Genes: k141_21_232 and k141_21_234

85. Ribonucleoside-diphosphate reductase (UDP) (RNDR4), EC 1.17.4.1
   Reduced thioredoxin + UDP => DUDP + H2O + Oxidized thioredoxin  (cytosol)
   Genes: k141_21_150 or k141_21_234 or k141_8_50 or (k141_21_232 and k141_21_234)

86. Ribonucleoside-diphosphate reductase (UDP) (glutaredoxin) (RNDR4b)
   Glutaredoxin (reduced) + UDP => DUDP + Glutaredoxin (oxidized) + H2O  (cytosol)
   Genes: k141_21_232 and k141_21_234

87. Ribonucleoside triphosphate reductase  ATP (RNTR1), EC 1.17.4.2
   ATP + Reduced thioredoxin => DATP + H2O + Oxidized thioredoxin  (cytosol)
   Genes: k141_10_21 or k141_8_50 or (k141_10_21 and k141_10_22)

88. Ribonucleoside-triphosphate reductase (ATP) (flavodoxin) (RNTR1c)
   ATP + Flavodoxin (reduced) - obsolete => DATP + Flavodoxin (oxidized) - obsolete + H2O  (cytosol)
   Genes: k141_10_21 or (k141_10_21 and k141_10_22)

89. Ribonucleoside triphosphate reductase  GTP (RNTR2), EC 1.17.4.2
   GTP + Reduced thioredoxin => DGTP + H2O + Oxidized thioredoxin  (cytosol)
   Genes: k141_10_21 or k141_8_50 or (k141_10_21 and k141_10_22)

90. Ribonucleoside-triphosphate reductase (GTP) (flavodoxin) (RNTR2c)
   Flavodoxin (reduced) - obsolete + GTP => DGTP + Flavodoxin (oxidized) - obsolete + H2O  (cytosol)
   Genes: k141_10_21 or (k141_10_21 and k141_10_22)

91. Xanthosine hydrolase (XTSNH), EC 3.2.2.1
   H2O + Xanthosine => D-Ribose + Xanthine  (cytosol)
   Genes: k141_21_485 or k141_6_1

Genes: k141_0_21, k141_28_180, k141_21_463, k141_28_210, k141_21_98, k141_28_253, k141_28_217, k141_21_426, k141_21_106, k141_24_1, k141_21_403, k141_21_409, k141_28_115, k141_28_246, k141_8_105, k141_28_4, k141_25_122, k141_20_102, k141_21_150, k141_22_17, k141_28_65, k141_22_18, k141_21_485, k141_26_3, k141_6_1, k141_19_2, k141_21_457, k141_20_74, k141_21_470, k141_28_190, k141_21_469, k141_28_66, k141_10_8, k141_21_234, k141_28_113, k141_21_306, k141_8_50, k141_21_232, k141_10_21, k141_10_22, k141_28_232, k141_21_74, k141_25_45, k141_21_278